Metabolic pathways - Leptolyngbya sp. IPPAS B-1204 (part 3 of 3)
KEGG pathway lepi01100
Organism: Leptolyngbya sp. IPPAS B-1204 (Prokaryotes > Bacteria > Cyanobacteriota > Leptolyngbya)
Genes are placed on KEGG's reference pathway by orthology. The organism may not use every step.
Only part of this genome's gene assignments is listed here.

[Further reactions]
(2R,3S)-3-Isopropylmalate <=> 2-Isopropylmaleate + H2O (R04001, EC 4.2.1.33). Catalysed by 3-isopropylmalate/(R)-2-methylmalate dehydratase large subunit: leuC.
(2R,3S)-3-Isopropylmalate <=> (2S)-2-Isopropyl-3-oxosuccinate. (2R,3S)-3-Isopropylmalate + NAD+ <=> (2S)-2-Isopropyl-3-oxosuccinate + NADH + H+ (R04426, EC 1.1.1.85). Catalysed by 3-isopropylmalate dehydrogenase: leuB.
L-Arogenate <=> L-Phenylalanine. L-Arogenate <=> L-Phenylalanine + H2O + CO2 (R00691, EC 4.2.1.51). Catalysed by prephenate dehydratase: pheA.
UDP-glucose <=> UDP-6-sulfoquinovose. UDP-glucose + Sulfite <=> UDP-6-sulfoquinovose + H2O (R05775, EC 3.13.1.1). Catalysed by UDP-sulfoquinovose synthase: EDM05_053960.
O-Acetyl-L-serine + Hydrogen sulfide <=> L-Cysteine. O-Acetyl-L-serine + Hydrogen sulfide <=> L-Cysteine + Acetate (R00897, EC 2.5.1.47). Catalysed by cysteine synthase: cysK (EDM05_039255).
gamma-L-Glutamyl-L-cysteine <=> Glutathione. ATP + gamma-L-Glutamyl-L-cysteine + Glycine <=> ADP + Orthophosphate + Glutathione (R00497, EC 6.3.2.3). Catalysed by glutathione synthase: gshB (EDM05_010145).
Starch <=> D-Glucose 1-phosphate. Starch + Orthophosphate <=> Amylose + D-Glucose 1-phosphate (R02111, EC 2.4.1.1). Catalysed by 4-alpha-glucanotransferase: malQ (EDM05_023660).
D-Glucose 1-phosphate <=> D-Glucose 6-phosphate (R08639, EC 5.4.2.2). Catalysed by phosphoglucomutase: pgm.
UDP-N-acetyl-alpha-D-glucosamine <=> UDP-N-acetyl-D-mannosamine (R00420, EC 5.1.3.14). Catalysed by UDP-N-acetylglucosamine 2-epimerase (non-hydrolysing): wecB (EDM05_63825).
Ubiquinone + NADH + H+ => Ubiquinol + NAD+. Ubiquinone + NADH + H+ + 4 H+ <=> Ubiquinol + NAD+ + 4 H+ (R11945, EC 7.1.1.2). Catalysed by NAD(P)H-quinone oxidoreductase subunit 1: nuoH (EDM05_025500); NAD(P)H-quinone oxidoreductase subunit 4L: nuoK (EDM05_025480); NAD(P)H-quinone oxidoreductase subunit L: ndhL (EDM05_027650).
Plastoquinol + Oxidized plastocyanin => Plastoquinone + Reduced plastocyanin. Plastoquinol + 2 Oxidized plastocyanin + 2 H+ <=> Plastoquinone + 2 Reduced plastocyanin + 4 H+ (R03817, EC 7.1.1.6). Catalysed by cytochrome b6-f complex iron-sulfur subunit: petC (EDM05_031965).
Plastoquinone + H2O => Plastoquinol + Oxygen. 2 H2O + 2 Plastoquinone + 4 hn <=> Oxygen + 2 Plastoquinol (R09503, EC 1.10.3.9). Catalysed by photosystem II P680 reaction center D1 protein: psbA (EDM05_012565), psbA (EDM05_042210), psbA (EDM05_042920); photosystem II P680 reaction center D2 protein: psbD (EDM05_051680).
Reduced plastocyanin + Oxidized ferredoxin => Oxidized plastocyanin + Reduced ferredoxin. Reduced plastocyanin + Oxidized ferredoxin + hn <=> Oxidized plastocyanin + Reduced ferredoxin (R09542, EC 1.97.1.12). Catalysed by photosystem I P700 chlorophyll a apoprotein A1: psaA (EDM05_055255); photosystem I P700 chlorophyll a apoprotein A2: psaB (EDM05_69120); photosystem I iron-sulfur center: psaC (EDM05_049685).
2-Oxoadipate <=> Glutaryl-CoA. 2-Oxoadipate + CoA + NAD+ <=> Glutaryl-CoA + CO2 + NADH + H+ (R01933, EC 1.2.1.-). Catalysed by dihydrolipoyl dehydrogenase: lpdA.
Malonyl-[acyl-carrier protein] + Hexadecanoyl-[acp] <=> 3-Oxostearoyl-[acp]. Hexadecanoyl-[acp] + Malonyl-[acyl-carrier protein] <=> 3-Oxostearoyl-[acp] + Acyl-carrier protein + CO2 (R07762, EC 2.3.1.179). Catalysed by 3-oxoacyl-[acyl-carrier-protein] synthase II: fabF.
3-Oxostearoyl-[acp] <=> (3R)-3-Hydroxyoctadecanoyl-[acyl-carrier protein]. 3-Oxostearoyl-[acp] + NADPH + H+ <=> (3R)-3-Hydroxyoctadecanoyl-[acyl-carrier protein] + NADP+ (R07763, EC 1.1.1.100). Catalysed by 3-oxoacyl-[acyl-carrier protein] reductase: fabG.
3-Oxopropanoate <=> beta-Alanine. L-Alanine + 3-Oxopropanoate <=> Pyruvate + beta-Alanine (R00907, EC 2.6.1.18). Catalysed by beta-alanine--pyruvate transaminase: EDM05_63755.
Propanoyl-CoA <=> Propanoyl phosphate. Propanoyl-CoA + Orthophosphate <=> Propanoyl phosphate + CoA (R00921, EC 2.3.1.8). Catalysed by phosphate acetyltransferase: pta.
L-Glutamate <=> L-Glutamine. L-Glutamine + H2O <=> L-Glutamate + Ammonia (R00256, EC 3.5.1.2, 6.3.5.5). Catalysed by glutaminase: EDM05_001155, glsA (EDM05_59360), glsA (EDM05_66575); carbamoyl-phosphate synthase large subunit: carB; carbamoyl-phosphate synthase small subunit: carA; phosphoribosylformylglycinamidine synthase subunit PurQ / glutaminase: purQ.
L-Glutamate <=> D-Glutamate (R00260, EC 5.1.1.3). Catalysed by glutamate racemase: murI (EDM05_017735).
2-Oxoglutarate <=> L-Glutamate. 2 L-Glutamate + NADP+ <=> L-Glutamine + 2-Oxoglutarate + NADPH + H+ (R00114, EC 1.4.1.13). Catalysed by glutamate synthase (NADPH) small chain: gltD.
L-Glutamate <=> (S)-1-Pyrroline-5-carboxylate. (S)-1-Pyrroline-5-carboxylate + NAD+ + 2 H2O <=> L-Glutamate + NADH + H+ (R00707, EC 1.2.1.88). Catalysed by RHH-type transcriptional regulator, proline utilization regulon repressor / proline dehydrogenase / delta 1-pyrroline-5-carboxylate dehydrogenase: pruA.
L-erythro-4-Hydroxyglutamate <=> L-1-Pyrroline-3-hydroxy-5-carboxylate. L-1-Pyrroline-3-hydroxy-5-carboxylate + NAD+ + 2 H2O <=> L-erythro-4-Hydroxyglutamate + NADH + H+ (R04444, EC 1.2.1.88). Catalysed by RHH-type transcriptional regulator, proline utilization regulon repressor / proline dehydrogenase / delta 1-pyrroline-5-carboxylate dehydrogenase: pruA.
L-erythro-4-Hydroxyglutamate <=> L-1-Pyrroline-3-hydroxy-5-carboxylate. L-1-Pyrroline-3-hydroxy-5-carboxylate + NADP+ + 2 H2O <=> L-erythro-4-Hydroxyglutamate + NADPH + H+ (R04445, EC 1.2.1.88). Catalysed by RHH-type transcriptional regulator, proline utilization regulon repressor / proline dehydrogenase / delta 1-pyrroline-5-carboxylate dehydrogenase: pruA.
L-erythro-4-Hydroxyglutamate <=> L-4-Hydroxyglutamate semialdehyde. L-erythro-4-Hydroxyglutamate + NADH + H+ <=> L-4-Hydroxyglutamate semialdehyde + NAD+ + H2O (R05051, EC 1.2.1.88). Catalysed by RHH-type transcriptional regulator, proline utilization regulon repressor / proline dehydrogenase / delta 1-pyrroline-5-carboxylate dehydrogenase: pruA.
Glyoxylate <=> Glycolate. Glycolate + Acceptor <=> Glyoxylate + Reduced acceptor (R00476, EC 1.1.99.14). Catalysed by glycolate dehydrogenase FAD-linked subunit: glcD.
L-Aspartate <=> N-Acetyl-L-aspartate. N-Acetyl-L-aspartate + H2O <=> Acetate + L-Aspartate (R00488, EC 3.5.1.15). Catalysed by aspartoacylase: EDM05_030185.
Acetate <=> Acetyl adenylate. ATP + Acetate <=> Diphosphate + Acetyl adenylate (R00316, EC 6.2.1.1). Catalysed by acetyl-CoA synthetase: acs.
Acetyl adenylate <=> Acetyl-CoA. Acetyl adenylate + CoA <=> AMP + Acetyl-CoA (R00236, EC 6.2.1.1). Catalysed by acetyl-CoA synthetase: acs.
Pyruvate <=> Acetyl-CoA. Pyruvate + CoA + NAD+ <=> Acetyl-CoA + CO2 + NADH + H+ (R00209, EC 1.2.1.104). Catalysed by pyruvate dehydrogenase E1 component subunit beta: EDM05_055160; dihydrolipoyl dehydrogenase: lpdA.
Phosphoenolpyruvate <=> Pyruvate. Nucleoside triphosphate + Pyruvate <=> NDP + Phosphoenolpyruvate (R02320, EC 2.7.1.40). Catalysed by pyruvate kinase: pyk.
2-Oxoglutarate <=> Succinyl-CoA. 2-Oxoglutarate + CoA + NAD+ <=> Succinyl-CoA + CO2 + NADH + H+ (R08549, EC 1.2.1.105). Catalysed by dihydrolipoyl dehydrogenase: lpdA.
D-Glutamate <=> D-Glutamine. D-Glutamine + H2O <=> D-Glutamate + Ammonia (R01579, EC 3.5.1.2). Catalysed by glutaminase: EDM05_001155, glsA; phosphoribosylformylglycinamidine synthase subunit PurQ / glutaminase: purQ.
(S)-Methylmalonate semialdehyde <=> L-3-Aminoisobutanoate. L-Alanine + (S)-Methylmalonate semialdehyde <=> Pyruvate + L-3-Aminoisobutanoate (R04187, EC 2.6.1.18). Catalysed by beta-alanine--pyruvate transaminase: EDM05_63755.
Phenylpyruvate <=> 2-Benzylmalic acid. Phenylpyruvate + Acetyl-CoA + H2O <=> 2-Benzylmalic acid + CoA (R10500, EC 2.3.3.-). Catalysed by benzylmalate synthase: EDM05_61805.
3-Benzylmalic acid <=> 2-Oxo-4-phenylbutyric acid. 3-Benzylmalic acid + NAD+ <=> 2-Oxo-4-phenylbutyric acid + CO2 + NADH + H+ (R10502, EC 1.1.1.-). Catalysed by 3-benzylmalate dehydrogenase: leuB (EDM05_024660).
L-Phenylalanine <=> 2-Phenylacetamide. L-Phenylalanine + Oxygen <=> 2-Phenylacetamide + CO2 (R00698, EC 1.11.1.21). Catalysed by catalase-peroxidase: katG (EDM05_59865).
4-Coumaryl alcohol <=> p-Hydroxyphenyl lignin (R04007, EC 1.11.1.21). Catalysed by catalase-peroxidase: katG.
Coniferyl alcohol <=> Guaiacyl lignin (R02596, EC 1.11.1.21). Catalysed by catalase-peroxidase: katG.
Sinapyl alcohol <=> Syringyl lignin (R03919, EC 1.11.1.21). Catalysed by catalase-peroxidase: katG.
GTP <=> Guanosine 3'-diphosphate 5'-triphosphate. ATP + GTP <=> AMP + Guanosine 3'-diphosphate 5'-triphosphate (R00429, EC 2.7.6.5). Catalysed by GTP diphosphokinase / guanosine-3',5'-bis(diphosphate) 3'-diphosphatase: EDM05_041340.
Guanosine 3',5'-bis(diphosphate) <=> GDP. Guanosine 3',5'-bis(diphosphate) + H2O <=> GDP + Diphosphate (R00336, EC 3.1.7.2). Catalysed by GTP diphosphokinase / guanosine-3',5'-bis(diphosphate) 3'-diphosphatase: EDM05_041340.
GDP <=> GTP. GTP + Pyruvate <=> GDP + Phosphoenolpyruvate (R00430, EC 2.7.1.40). Catalysed by pyruvate kinase: pyk.
GTP <=> 3',5'-Cyclic GMP. GTP <=> 3',5'-Cyclic GMP + Diphosphate (R00434, EC 4.6.1.1). Catalysed by adenylate cyclase: EDM05_67070.
Xanthosine 5'-phosphate <=> Xanthosine. Xanthosine 5'-phosphate + H2O <=> Xanthosine + Orthophosphate (R02719, EC 3.1.3.5). Catalysed by 5'/3'-nucleotidase: surE.
Deoxyguanosine <=> dGMP. dGMP + H2O <=> Deoxyguanosine + Orthophosphate (R01968, EC 3.1.3.5). Catalysed by 5'/3'-nucleotidase: surE.
Tetrahydrofolate <=> 10-Formyltetrahydrofolate. 10-Formyltetrahydrofolate + H2O <=> Formate + Tetrahydrofolate (R00944, EC 3.5.1.10). Catalysed by formyltetrahydrofolate deformylase: purU (EDM05_58095).
Adenosine <=> Adenine. Adenosine + Orthophosphate <=> Adenine + alpha-D-Ribose 1-phosphate (R01561, EC 2.4.2.1). Catalysed by purine-nucleoside/S-methyl-5'-thioadenosine phosphorylase / adenosine deaminase: pgeF.
AMP <=> Adenine. AMP + Diphosphate <=> Adenine + 5-Phospho-alpha-D-ribose 1-diphosphate (R00190, EC 2.4.2.7). Catalysed by adenine phosphoribosyltransferase: EDM05_000995.
ATP <=> 3',5'-Cyclic AMP. ATP <=> 3',5'-Cyclic AMP + Diphosphate (R00089, EC 4.6.1.1). Catalysed by adenylate cyclase: EDM05_67070.
3',5'-Cyclic AMP <=> AMP. 3',5'-Cyclic AMP + H2O <=> AMP (R00191, EC 3.1.4.53). Catalysed by 3',5'-cyclic-AMP phosphodiesterase: cpdA (EDM05_005395).
dATP <=> dADP. dATP + Pyruvate <=> dADP + Phosphoenolpyruvate (R01138, EC 2.7.1.40). Catalysed by pyruvate kinase: pyk.
dAMP <=> Deoxyadenosine. dAMP + H2O <=> Deoxyadenosine + Orthophosphate (R02088, EC 3.1.3.5). Catalysed by 5'/3'-nucleotidase: surE.
Phytyl diphosphate <=> Geranylgeranyl diphosphate. Geranylgeranyl diphosphate + 3 H+ + 3 NADPH <=> Phytyl diphosphate + 3 NADP+ (R02063, EC 1.3.1.83). Catalysed by geranylgeranyl diphosphate/geranylgeranyl-bacteriochlorophyllide a reductase: chlP (EDM05_028530).
1-(5'-Phosphoribosyl)-5-amino-4-imidazolecarboxamide <=> 5-Amino-4-imidazolecarboxyamide. 1-(5'-Phosphoribosyl)-5-amino-4-imidazolecarboxamide + Diphosphate <=> 5-Amino-4-imidazolecarboxyamide + 5-Phospho-alpha-D-ribose 1-diphosphate (R04378, EC 2.4.2.7). Catalysed by adenine phosphoribosyltransferase: EDM05_000995.
D-Fructose <=> D-Fructose 6-phosphate. ATP + D-Fructose <=> ADP + D-Fructose 6-phosphate (R00760, EC 2.7.1.4). Catalysed by fructokinase: EDM05_023670.
D-Fructose 1-phosphate <=> Glycerone phosphate. D-Fructose 1-phosphate <=> Glycerone phosphate + D-Glyceraldehyde (R02568, EC 4.1.2.13). Catalysed by fructose-bisphosphate aldolase, class II: fba.
CMP <=> Cytidine. CMP + H2O <=> Cytidine + Orthophosphate (R00511, EC 3.1.3.5). Catalysed by 5'/3'-nucleotidase: surE.
dUDP <=> dUMP. ATP + dUMP <=> ADP + dUDP (R02098, EC 2.7.4.9). Catalysed by dTMP kinase: tmk.
Cadaverine <=> 5-Aminopentanal. Cadaverine + H2O + Oxygen <=> 5-Aminopentanal + Ammonia + Hydrogen peroxide (R06740, EC 1.4.3.21). Catalysed by primary-amine oxidase: EDM05_59800.
Uroporphyrinogen I <=> Coproporphyrinogen I. Uroporphyrinogen I <=> Coproporphyrinogen I + 4 CO2 (R04972, EC 4.1.1.37). Catalysed by uroporphyrinogen decarboxylase: hemE.
Protoporphyrin <=> Magnesium protoporphyrin. ATP + Protoporphyrin + Magnesium cation + H2O <=> ADP + Orthophosphate + Magnesium protoporphyrin + 2 H+ (R03877, EC 6.6.1.1). Catalysed by magnesium chelatase subunit D: bchD (EDM05_65535); magnesium chelatase subunit I: bchI (EDM05_60270).
Magnesium protoporphyrin <=> Magnesium protoporphyrin monomethyl ester. S-Adenosyl-L-methionine + Magnesium protoporphyrin <=> S-Adenosyl-L-homocysteine + Magnesium protoporphyrin monomethyl ester (R04237, EC 2.1.1.11). Catalysed by magnesium-protoporphyrin O-methyltransferase: bchM (EDM05_56495).
Links NADPH + Magnesium protoporphyrin monomethyl ester and NADP+ + Divinylprotochlorophyllide. Magnesium protoporphyrin monomethyl ester + 3 NADPH + 3 H+ + 3 Oxygen <=> Divinylprotochlorophyllide + 3 NADP+ + 5 H2O (R10068, EC 1.14.13.81). Catalysed by magnesium-protoporphyrin IX monomethyl ester (oxidative) cyclase: acsF (EDM05_033725), acsF (EDM05_051830).
Chlorophyllide <=> Chlorophyll a. Chlorophyllide + Phytyl diphosphate <=> Chlorophyll a + Diphosphate (R06284, EC 2.5.1.62). Catalysed by chlorophyll/bacteriochlorophyll a synthase: chlG (EDM05_62095).
Protochlorophyllide <=> Chlorophyllide. Chlorophyllide + Oxidized ferredoxin + 2 ADP + 2 Orthophosphate <=> Protochlorophyllide + Reduced ferredoxin + 2 ATP + 2 H2O (R06282, EC 1.3.7.7). Catalysed by light-independent protochlorophyllide reductase subunit L: bchL (EDM05_047465).
alpha-D-Ribose 1-phosphate <=> D-Ribose 5-phosphate (R01057, EC 5.4.2.2). Catalysed by phosphoglucomutase: pgm.
UMP <=> Uridine. UMP + H2O <=> Uridine + Orthophosphate (R00963, EC 3.1.3.5). Catalysed by 5'/3'-nucleotidase: surE.
UMP <=> Uracil. UMP + Diphosphate <=> Uracil + 5-Phospho-alpha-D-ribose 1-diphosphate (R00966, EC 2.4.2.9). Catalysed by uracil phosphoribosyltransferase: upp (EDM05_026015), upp (EDM05_047195); pyrimidine operon attenuation protein / uracil phosphoribosyltransferase: pyrR (EDM05_027085).
Thiamin diphosphate <=> Thiamin monophosphate. Thiamin diphosphate + H2O <=> Thiamin monophosphate + Orthophosphate (R00615, EC 3.6.1.-). Catalysed by ribosome biogenesis GTPase / thiamine phosphate phosphatase: rsgA.
L-Aspartate 4-semialdehyde <=> L-Homocysteine. Hydrogen sulfide + L-Aspartate 4-semialdehyde + 2 Reduced ferredoxin + 2 H+ <=> L-Homocysteine + H2O + 2 Oxidized ferredoxin (R12505, EC 2.8.1.16). Catalysed by L-aspartate semialdehyde sulfurtransferase ferredoxin: EDM05_036825.
3-Hydroxyanthranilate <=> Cinnavalininate. 2 3-Hydroxyanthranilate + 4 Oxygen <=> Cinnavalininate + 2 Superoxide + 2 Hydrogen peroxide + 2 H+ (R02670, EC 1.11.1.21). Catalysed by catalase-peroxidase: katG.
Nicotinate D-ribonucleotide <=> Nicotinate D-ribonucleoside. Nicotinate D-ribonucleotide + H2O <=> Nicotinate D-ribonucleoside + Orthophosphate (R03346, EC 3.1.3.5). Catalysed by 5'/3'-nucleotidase: surE.
NAD+ <=> NADP+. NADPH + NAD+ + H+ <=> NADP+ + NADH + H+ (R13176, EC 7.1.1.1). Catalysed by proton-translocating NAD(P)+ transhydrogenase subunit beta: EDM05_014205.
dGDP <=> dGTP. dGTP + Pyruvate <=> dGDP + Phosphoenolpyruvate (R01858, EC 2.7.1.40). Catalysed by pyruvate kinase: pyk.
GDP-mannose <=> GDP-L-gulose (R07672, EC 5.1.3.18). Catalysed by GDP-D-mannose 3', 5'-epimerase: EDM05_040005.
GDP-L-gulose <=> GDP-L-galactose (R07673, EC 5.1.3.-). Catalysed by GDP-D-mannose 3', 5'-epimerase: EDM05_040005.
Indole <=> L-Tryptophan. L-Serine + Indole <=> L-Tryptophan + H2O (R00674, EC 4.2.1.20). Catalysed by tryptophan synthase alpha chain: trpA.
D-Glucono-1,5-lactone <=> beta-D-Glucose. beta-D-Glucose + NAD+ <=> D-Glucono-1,5-lactone + NADH + H+ (R01520, EC 1.1.1.47). Catalysed by glucose 1-dehydrogenase: EDM05_56655.
D-Glucono-1,5-lactone <=> beta-D-Glucose. beta-D-Glucose + NADP+ <=> D-Glucono-1,5-lactone + NADPH + H+ (R01521, EC 1.1.1.47). Catalysed by glucose 1-dehydrogenase: EDM05_56655.
D-Gluconic acid <=> 6-Phospho-D-gluconate. ATP + D-Gluconic acid <=> ADP + 6-Phospho-D-gluconate (R01737, EC 2.7.1.12). Catalysed by gluconokinase: gntK (EDM05_030300).
O-Phospho-L-serine <=> L-Cysteine. O-Phospho-L-serine + Hydrogen sulfide <=> L-Cysteine + Orthophosphate (R07274, EC 2.5.1.47). Catalysed by cysteine synthase: cysK.
Thymidine <=> dTMP. dTMP + H2O <=> Thymidine + Orthophosphate (R01569, EC 3.1.3.5). Catalysed by 5'/3'-nucleotidase: surE.
7,8-Diaminononanoate <=> 8-Amino-7-(carboxyamino)nonanoate. 7,8-Diaminononanoate + CO2 <=> 8-Amino-7-(carboxyamino)nonanoate (R12933, EC 6.3.3.3). Catalysed by dethiobiotin synthetase: bioD.
(S)-Allantoin <=> (R)(-)-Allantoin (R03925, EC 5.1.99.3). Catalysed by allantoin racemase: EDM05_020245.
Urea <=> HCO3-. Urea + 2 H2O <=> HCO3- + 2 Ammonia (R13420, EC 3.5.1.5). Catalysed by urease subunit alpha: ureC (EDM05_032570); urease subunit gamma: ureA (EDM05_018185).
Starch <=> Dextrin. Starch <=> Dextrin + Maltose (R02112, EC 3.2.1.1). Catalysed by alpha-amylase: EDM05_038255; maltose alpha-D-glucosyltransferase / alpha-amylase: treS (EDM05_67020).
Maltodextrin <=> Maltose. Maltodextrin + H2O <=> Maltose (R11262, EC 3.2.1.1). Catalysed by alpha-amylase: EDM05_038255; maltose alpha-D-glucosyltransferase / alpha-amylase: treS.
Maltose <=> alpha,alpha-Trehalose (R01557, EC 5.4.99.16). Catalysed by maltose alpha-D-glucosyltransferase / alpha-amylase: treS.
Maltose <=> D-Glucose. Amylose + n D-Glucose <=> n Maltose (R05196, EC 2.4.1.25). Catalysed by 4-alpha-glucanotransferase: malQ.
Tyramine <=> 4-Hydroxyphenylacetaldehyde. Tyramine + H2O + Oxygen <=> 4-Hydroxyphenylacetaldehyde + Ammonia + Hydrogen peroxide (R02382, EC 1.4.3.21). Catalysed by primary-amine oxidase: EDM05_59800.
1,3-Diaminopropane <=> 3-Aminopropanal. 1,3-Diaminopropane + Oxygen + H2O <=> 3-Aminopropanal + Ammonia + Hydrogen peroxide (R03139, EC 1.4.3.21). Catalysed by primary-amine oxidase: EDM05_59800.
3-Dehydrosphinganine <=> Oxidized ceramide. 3-Dehydrosphinganine + Acyl-CoA <=> Oxidized ceramide + CoA (R13552, EC 2.3.1.-). Catalysed by bacterial ceramide synthase: EDM05_56055.
Dopamine <=> 3,4-Dihydroxyphenylacetaldehyde. Dopamine + H2O + Oxygen <=> 3,4-Dihydroxyphenylacetaldehyde + Ammonia + Hydrogen peroxide (R04300, EC 1.4.3.21). Catalysed by primary-amine oxidase: EDM05_59800.
Propanoate <=> Propanoyl-CoA. ATP + Propanoate + CoA <=> AMP + Diphosphate + Propanoyl-CoA (R00925, EC 6.2.1.1). Catalysed by acetyl-CoA synthetase: acs.
N-Methylputrescine <=> 1-Methylpyrrolinium. N-Methylputrescine + Oxygen + H+ <=> 1-Methylpyrrolinium + Hydrogen peroxide + Ammonia (R04027, EC 1.4.3.21). Catalysed by primary-amine oxidase: EDM05_59800.
Creatinine <=> Creatine. Creatinine + H2O <=> Creatine (R01884, EC 3.5.2.10). Catalysed by creatinine amidohydrolase: EDM05_007600.
L-Glutamate 5-semialdehyde <=> L-Glutamate. L-Glutamate 5-semialdehyde + NAD+ + H2O <=> L-Glutamate + NADH + H+ (R00245, EC 1.2.1.88). Catalysed by RHH-type transcriptional regulator, proline utilization regulon repressor / proline dehydrogenase / delta 1-pyrroline-5-carboxylate dehydrogenase: pruA.
3'-Phosphoadenylyl sulfate <=> Adenylyl sulfate. 3'-Phosphoadenylyl sulfate + H2O <=> Adenylyl sulfate + Orthophosphate (R00508, EC 3.1.3.7). Catalysed by 3'(2'), 5'-bisphosphate nucleotidase: EDM05_58200.
N-Acetyl-D-glucosamine 6-phosphate <=> D-Glucosamine 6-phosphate. N-Acetyl-D-glucosamine 6-phosphate + H2O <=> D-Glucosamine 6-phosphate + Acetate (R02059, EC 3.5.1.25). Catalysed by N-acetylglucosamine-6-phosphate deacetylase: nagA (EDM05_007890).
CDP-diacylglycerol <=> Phosphatidylglycerophosphate. CDP-diacylglycerol + sn-Glycerol 3-phosphate <=> CMP + Phosphatidylglycerophosphate (R01801, EC 2.7.8.5). Catalysed by CDP-diacylglycerol---glycerol-3-phosphate 3-phosphatidyltransferase: pgsA (EDM05_002495).
Peptide <=> L-Proline. Peptide + H2O <=> L-Proline + Peptide (R00135, EC 3.4.11.5). Catalysed by proline iminopeptidase: pip (EDM05_018985).
ITP <=> IDP. ATP + IDP <=> ADP + ITP (R00722, EC 2.7.4.6). Catalysed by nucleoside-diphosphate kinase: ndk.
ADP-ribose <=> D-Ribose 5-phosphate. ADP-ribose + H2O <=> AMP + D-Ribose 5-phosphate (R01054, EC 3.6.1.13, 3.6.1.-). Catalysed by ADP-ribose diphosphatase: EDM05_048790.
Deoxycytidine <=> dCMP. dCMP + H2O <=> Deoxycytidine + Orthophosphate (R01664, EC 3.1.3.5). Catalysed by 5'/3'-nucleotidase: surE.
(R)-S-Lactoylglutathione <=> (R)-Lactate. (R)-S-Lactoylglutathione + H2O <=> Glutathione + (R)-Lactate (R01736, EC 3.1.2.6). Catalysed by hydroxyacylglutathione hydrolase: gloB (EDM05_64705).
Nicotinamide-beta-riboside <=> Nicotinamide D-ribonucleotide. Nicotinamide D-ribonucleotide + H2O <=> Nicotinamide-beta-riboside + Orthophosphate (R02323, EC 3.1.3.5). Catalysed by 5'/3'-nucleotidase: surE.
Nicotinamide D-ribonucleotide <=> NAD+. ATP + Nicotinamide D-ribonucleotide <=> Diphosphate + NAD+ (R00137, EC 2.7.7.18). Catalysed by nicotinate-nucleotide adenylyltransferase: nadD.
Deoxyuridine <=> dUMP. dUMP + H2O <=> Deoxyuridine + Orthophosphate (R02102, EC 3.1.3.5). Catalysed by 5'/3'-nucleotidase: surE.
(R)-S-Lactoylglutathione <=> Methylglyoxal. (R)-S-Lactoylglutathione <=> Glutathione + Methylglyoxal (R02530, EC 4.4.1.5). Catalysed by lactoylglutathione lyase: gloA (EDM05_013300).
2-Deoxy-D-ribose 5-phosphate <=> D-Glyceraldehyde 3-phosphate. 2-Deoxy-D-ribose 5-phosphate <=> D-Glyceraldehyde 3-phosphate + Acetaldehyde (R01066, EC 4.1.2.4). Catalysed by deoxyribose-phosphate aldolase: deoC (EDM05_58795).
3-Oxoacyl-[acyl-carrier protein] <=> (3R)-3-Hydroxyacyl-[acyl-carrier protein]. (3R)-3-Hydroxyacyl-[acyl-carrier protein] + NADP+ <=> 3-Oxoacyl-[acyl-carrier protein] + NADPH + H+ (R02767, EC 1.1.1.100). Catalysed by 3-oxoacyl-[acyl-carrier protein] reductase: fabG.
N-Formyl-L-aspartate <=> L-Aspartate. N-Formyl-L-aspartate + H2O <=> Formate + L-Aspartate (R00526, EC 3.5.1.15). Catalysed by aspartoacylase: EDM05_030185.
3'-AMP <=> Adenosine. 3'-AMP + H2O <=> Adenosine + Orthophosphate (R01562, EC 3.1.3.6). Catalysed by 5'/3'-nucleotidase: surE.
3'-UMP <=> Uridine. 3'-UMP + H2O <=> Uridine + Orthophosphate (R01877, EC 3.1.3.6). Catalysed by 5'/3'-nucleotidase: surE.
Carbamate <=> Carbamoyl phosphate. ATP + Carbamate <=> ADP + Carbamoyl phosphate (R01395, EC 6.3.5.5). Catalysed by carbamoyl-phosphate synthase large subunit: carB; carbamoyl-phosphate synthase small subunit: carA.
L-Selenocysteine <=> L-Alanine + Hydrogen selenide. L-Selenocysteine + Reduced acceptor <=> Hydrogen selenide + L-Alanine + Acceptor (R03599, EC 4.4.1.16). Catalysed by cysteine desulfurase / selenocysteine lyase: EDM05_025635.
Aminoacetone <=> Methylglyoxal. Aminoacetone + H2O + Oxygen <=> Methylglyoxal + Ammonia + Hydrogen peroxide (R02529, EC 1.4.3.21). Catalysed by primary-amine oxidase: EDM05_59800.
Glutaminyl-tRNA <=> L-Glutamyl-tRNA(Gln). Glutaminyl-tRNA + L-Glutamate + Orthophosphate + ADP <=> L-Glutamyl-tRNA(Gln) + L-Glutamine + ATP + H2O (R03905, EC 6.3.5.7). Catalysed by aspartyl-tRNA(Asn)/glutamyl-tRNA(Gln) amidotransferase subunit B: gatB (EDM05_038830); aspartyl-tRNA(Asn)/glutamyl-tRNA(Gln) amidotransferase subunit C: gatC (EDM05_047810).
3'-CMP <=> Cytidine. 3'-CMP + H2O <=> Cytidine + Orthophosphate (R02370, EC 3.1.3.6). Catalysed by 5'/3'-nucleotidase: surE.
L-Selenomethionine <=> Selenomethionyl-tRNA(Met). ATP + L-Selenomethionine + tRNA(Met) <=> AMP + Diphosphate + Selenomethionyl-tRNA(Met) (R04773, EC 6.1.1.10). Catalysed by methionyl-tRNA synthetase: metG (EDM05_60440).
Guanosine 3'-phosphate <=> Guanosine. Guanosine 3'-phosphate + H2O <=> Guanosine + Orthophosphate (R02148, EC 3.1.3.6). Catalysed by 5'/3'-nucleotidase: surE.
Cobalt-precorrin 3 <=> Cobalt-precorrin 4. Cobalt-precorrin 3 + S-Adenosyl-L-methionine <=> Cobalt-precorrin 4 + S-Adenosyl-L-homocysteine (R05809, EC 2.1.1.131). Catalysed by cobalt-precorrin 5A hydrolase / cobalt-factor III methyltransferase / precorrin-3B C17-methyltransferase: cobJ.
Chlorophyll b <=> Chlorophyllide b. Chlorophyllide b + Phytyl diphosphate <=> Chlorophyll b + Diphosphate (R09067, EC 2.5.1.62). Catalysed by chlorophyll/bacteriochlorophyll a synthase: chlG.
gamma-L-Glutamyl-L-2-aminobutyrate <=> Ophthalmate. ATP + gamma-L-Glutamyl-L-2-aminobutyrate + Glycine <=> ADP + Orthophosphate + Ophthalmate (R10994, EC 6.3.2.3). Catalysed by glutathione synthase: gshB.
Acyl-[acyl-carrier protein] <=> Acyl phosphate. Acyl-[acyl-carrier protein] + Orthophosphate <=> Acyl phosphate + Acyl-carrier protein (R12240, EC 2.3.1.274). Catalysed by phosphate acyltransferase: plsX (EDM05_67970).
Acyl-[acyl-carrier protein] + Malonyl-[acyl-carrier protein] <=> 3-Oxoacyl-[acyl-carrier protein] + CO2 + Acyl-carrier protein (R02768, EC 2.3.1.179). Catalysed by 3-oxoacyl-[acyl-carrier-protein] synthase II: fabF.

[Other genes on the map]
apcA (EDM05_024435): allophycocyanin alpha subunit [K02092]
apcB (EDM05_024440): allophycocyanin beta subunit [K02093]
apcB (EDM05_027730): phycobilisome core component [K02097]
atpB (EDM05_047665): F-type H+-transporting ATPase subunit a [K02108]
EDM05_047655: F0F1 ATP synthase subunit B' [K02109]
atpE (EDM05_047660): F-type H+-transporting ATPase subunit c [K02110]
atpA (EDM05_047635): F-type H+/Na+-transporting ATPase subunit alpha [K02111; EC 7.1.2.2, 7.2.2.1]
atpD (EDM05_031355): F-type H+/Na+-transporting ATPase subunit beta [K02112; EC 7.1.2.2, 7.2.2.1]
atpH (EDM05_047645): F-type H+-transporting ATPase subunit delta [K02113]
atpC (EDM05_031350): F-type H+-transporting ATPase subunit epsilon [K02114]
EDM05_047630: F0F1 ATP synthase subunit gamma [K02115]
ctaD (EDM05_044695): cytochrome c oxidase subunit I [K02274; EC 7.1.1.9]
cpcA (EDM05_031315): phycocyanin alpha chain [K02284]
EDM05_004860: phycobilisome rod-core linker polypeptide [K02290]
petA (EDM05_63660): apocytochrome f [K02634]
petB (EDM05_043180): cytochrome b6 [K02635]
petD (EDM05_043185): cytochrome b6-f complex subunit 4 [K02637]
petE (EDM05_66135): plastocyanin [K02638]
EDM05_56235: 2Fe-2S iron-sulfur cluster-binding protein [K02639]
petG (EDM05_000090): cytochrome b6-f complex subunit 5 [K02640]
petH (EDM05_020540): ferredoxin--NADP+ reductase [K02641; EC 1.18.1.2]
psaI (EDM05_026605): photosystem I subunit VIII [K02696]
psaJ (EDM05_024310): photosystem I subunit IX [K02697]
psaK (EDM05_005710): photosystem I subunit X [K02698]
psaX (EDM05_032020): photosystem I 4.8kDa protein [K02702]
psbB (EDM05_018030): photosystem II CP47 chlorophyll apoprotein [K02704]
psbE (EDM05_031875): photosystem II cytochrome b559 subunit alpha [K02707]
psbF (EDM05_031870): photosystem II cytochrome b559 subunit beta [K02708]
psbH (EDM05_046990): photosystem II PsbH protein [K02709]
psbP (EDM05_64155): photosystem II oxygen-evolving enhancer protein 2 [K02717]
psbU (EDM05_60635): photosystem II PsbU protein [K02719]
psbV2 (EDM05_042765): photosystem II cytochrome c550 [K02720]
psbV (EDM05_042770): photosystem II cytochrome c550 [K02720]
psbX (EDM05_041350): photosystem II PsbX protein [K02722]
psbZ (EDM05_038955): photosystem II PsbZ protein [K02724]
petN (EDM05_047550): cytochrome b6-f complex subunit 8 [K03689]
psb27 (EDM05_020190): photosystem II Psb27 protein [K08902]
psb28 (EDM05_006250): photosystem II 13kDa protein [K08903]
psb28 (EDM05_024870): photosystem II Psb28-2 protein [K08904]
EDM05_038085: phytanoyl-CoA dioxygenase family protein [K18562; EC 1.14.20.-]

[Modules complete in this genome]
Valine/isoleucine biosynthesis, pyruvate => valine / 2-oxobutanoate => isoleucine (M00019)
Cysteine biosynthesis, serine => cysteine (M00021)
C10-C20 isoprenoid biosynthesis, bacteria (M00364)
Ornithine biosynthesis, glutamate => ornithine (M00028)
NAD(P)H:quinone oxidoreductase, chloroplasts and cyanobacteria (M00145)
Citrate cycle, first carbon oxidation, oxaloacetate => 2-oxoglutarate (M00010)
Cytochrome c oxidase, prokaryotes (M00155)
UDP-Glc biosynthesis, Glc => UDP-Glc (M00549)
F-type ATPase, prokaryotes and chloroplasts (M00157)
Phosphate acetyltransferase-acetate kinase pathway, acetyl-CoA => acetate (M00579)
Photosystem II (M00161)
Arginine biosynthesis, ornithine => arginine (M00844)
dTDP-L-Rha biosynthesis, Glc-1P => dTDP-L-Rha (M00793)
Glycogen biosynthesis, glucose-1P => glycogen/starch (M00854)
Lipoic acid biosynthesis, plants and bacteria, octanoyl-ACP => dihydrolipoyl-E2/H (M00881)
Proline degradation, proline => glutamate (M00970)
GDP-Man biosynthesis, Fru-6P => GDP-Man (M01000)
